Sulfur cycle - Altererythrobacter arenosus
KEGG pathway altc01320
Organism: Altererythrobacter arenosus (Prokaryotes > Bacteria > Alphaproteobacteria > Altererythrobacter)
The steps and any description are KEGG's general ones. This genome's genes are matched to them by orthology.
Only part of this genome's gene assignments is listed here.
Class: Pathway map

Sulfur is one of the six most common chemical elements CHNOPS that constitute living organisms. This map shows a biogeochemical cycle of sulfur compounds and how different microorganisms are responsible for chemical transformations under different environments including atmospheric, hydrospheric and lithospheric environments. Details of chemical reactions and responsible enzymes are shown in map00920 for Sulfur metabolism. Here chemical transformations are represented by KEGG modules, including sulfur reduction from elemental sulfur to hydrogen sulfide by sulfur-reducing bacteria and archaea, sulfide oxidation from hydrogen sulfide to elemental sulfur by sulfur-oxidizing phototrophs, sulfur oxidataion from thiosulfate to sulfate by sulfur-oxidizing chemotrophs, dissimilatory sulfate reduction by sulfate-reducing bacteria and archaea, and assimilatory sulfate reduction by both prokaryotes and eukaryotes excluding animals.

Assimilatory sulfate reduction, sulfate => H2S (module M00176, partly present)
1) Sulfate => Adenylyl sulfate. ATP + Sulfate <=> Diphosphate + Adenylyl sulfate (R00529, EC 2.7.7.4). Catalysed by bifunctional enzyme CysN/CysC: cysN (P7228_00900); sulfate adenylyltransferase subunit 2: cysD (P7228_00895).
2) Adenylyl sulfate => 3'-Phosphoadenylyl sulfate. ATP + Adenylyl sulfate <=> ADP + 3'-Phosphoadenylyl sulfate (R00509, EC 2.7.1.25). Catalysed by bifunctional enzyme CysN/CysC: cysN.
3) 3'-Phosphoadenylyl sulfate => Sulfite. Thioredoxin + 3'-Phosphoadenylyl sulfate <=> Thioredoxin disulfide + Sulfite + Adenosine 3',5'-bisphosphate (R02021, EC 1.8.4.8). Catalysed by phosphoadenosine phosphosulfate reductase: P7228_02585.
4) Sulfite => Hydrogen sulfide. Reaction R00858 or R00859.

Further reactions
* Hydrogen sulfide => L-Cysteine. O-Acetyl-L-serine + Hydrogen sulfide <=> L-Cysteine + Acetate (R00897, EC 2.5.1.47). Catalysed by cysteine synthase: cysK (P7228_13620).

Modules complete in this genome
* Cysteine biosynthesis, serine => cysteine (M00021)
